One subsystem of Mycobacterium tuberculosis H37Rv SEED model (ModelSEED/ProjectNotebooks), a genome-scale metabolic model of Mycobacterium tuberculosis H37Rv: 6 reactions and 10 genes.
The model file names no subsystems; reactions are grouped by the subsystem or pathway that their identifiers have in BiGG, VMH, KEGG or MetaCyc, so a group may be only a fragment of its pathway.

- ATP + CoA + Succinate <-> ADP + Phosphate + Succinyl-CoA in the cytosol. Succinate:CoA ligase (ADP-forming) (EC 6.2.1.5), encoded by peg.953 and peg.952.
- CoA + S-Succinyldihydrolipoamide -> Succinyl-CoA + Dihydrolipoamide in the cytosol. succinyl-CoA:enzyme N6-(dihydrolipoyl)lysine S-succinyltransferase (EC 2.3.1.61), encoded by peg.2217.
- ATP + Pyruvate + H2CO3 -> ADP + Phosphate + Oxaloacetate + H+ in the cytosol. Pyruvate:carbon-dioxide ligase (ADP-forming) (EC 6.4.1.1), encoded by (peg.2969) or (peg.2699).
- H2O + Acetyl-CoA + Oxaloacetate -> CoA + H+ + Citrate in the cytosol. Citrate oxaloacetate-lyase ((pro-3S)-CH2COO- -> acetyl-CoA) (EC 2.3.3.1), encoded by (peg.1133) or (peg.890) or (peg.897).
- NAD + L-Malate <-> NADH + Oxaloacetate + H+ in the cytosol. (S)-malate:NAD+ oxidoreductase (EC 1.1.1.37), encoded by peg.1242.
- L-Malate <-> H2O + Fumarate in the cytosol. (S)-Malate hydro-lyase (EC 4.2.1.2), encoded by peg.1100.

Subsystem: Citrate cycle (TCA cycle)